Geraniol degradation in Escherichia coli MS 85 1
Subsystem of AGORA2 Escherichia coli MS 85 1, a genome-scale metabolic model of Escherichia coli MS 85 1, version 2.01. It holds 4 reactions and 9 genes.

reaction | equation | compartment | EC | gene rule | PMID
geranyl-diphosphate diphosphate-lyase [(3R)-linalool-forming] | Geranyl diphosphate + H2O ⇌ (3R)-Linalool + Diphosphate | cytosol | - | WP_000424181.1 or HMPREF9350_RS24025 | -
geranial:NAD+ oxidoreductase | H2O + NAD+ + trans-Citral ⇌ Geranic acid + 2 H+ + NADH | cytosol | - | WP_001289162.1 or WP_000799956.1 or HMPREF9350_RS16215 | -
3-hydroxy-5-methylhex-4-enoyl-CoA:NAD+ oxidoreductase | 3-Hydroxy-5-methylhex-4-enoyl-CoA + NAD+ ⇌ 5-Methyl-3-oxo-4-hexenoyl-CoA + H+ + NADH | cytosol | - | HMPREF9350_RS12820 or HMPREF9350_RS08255 | -
3-hydroxy-3-(4-methylpent-3-en-1-yl)glutaryl-CoA acetate-lyase | 3-Hydroxy-3-(4-methylpent-3-en-1-yl)glutaryl-CoA ⇌ 7-Methyl-3-oxo-6-octenoyl-CoA + Acetate | cytosol | - | HMPREF9350_RS20575 or WP_000224714.1 | -